Cardiolipin Biosynthesis CL(a-13:0/i-13:0/i-22:0/23:0) (SMP0380049, PW387596)

Organism: Homo sapiens
Category: Metabolite Pathway / Metabolic

Summary:
Cardiolipin (CL) is an important component of the inner mitochondrial membrane where it constitutes about 20% of the total lipid composition. It is essential for the optimal function of numerous enzymes that are involved in mitochondrial energy metabolism (Wikipedia). Cardiolipin biosynthesis occurs mainly in the mitochondria, but there also exists an alternative synthesis route for CDP-diacylglycerol that takes place in the endoplasmic reticulum. This second route may supplement this pathway. All membrane-localized enzymes are coloured dark green in the image. First, dihydroxyacetone phosphate (or glycerone phosphate) from glycolysis is used by the cytosolic enzyme glycerol-3-phosphate dehydrogenase [NAD(+)] to synthesize sn-glycerol 3-phosphate. Second, the mitochondrial outer membrane enzyme glycerol-3-phosphate acyltransferase esterifies an acyl-group to the sn-1 position of sn-glycerol 3-phosphate to form 1-acyl-sn-glycerol 3-phosphate (lysophosphatidic acid or LPA). Third, the enzyme 1-acyl-sn-glycerol-3-phosphate acyltransferase converts LPA into phosphatidic acid (PA or 1,2-diacyl-sn-glycerol 3-phosphate) by esterifying an acyl-group to the sn-2 position of the glycerol backbone. PA is then transferred to the inner mitochondrial membrane to continue cardiolipin synthesis. Fourth, magnesium-dependent phosphatidate cytidylyltransferase catalyzes the conversion of PA into CDP-diacylglycerol. Fifth, CDP-diacylglycerol--glycerol-3-phosphate 3-phosphatidyltransferase synthesizes phosphatidylglycerophosphate (PGP). Sixth, phosphatidylglycerophosphatase and protein-tyrosine phosphatase dephosphorylates PGP to form phosphatidylglycerol (PG). Last, cardiolipin synthase catalyzes the synthesis of cardiolipin by transferring a phosphatidyl group from a second CDP-diacylglycerol to PG. It requires a divalent metal cation cofactor.

Reactions among these elements:
1. Dihydroxyacetone phosphate + NADH => Glycerol 3-phosphate + NAD; catalysed by Glycerol-3-phosphate dehydrogenase [NAD(+)], cytoplasmic (GPD1)
2. Anteisotridecanoyl-CoA + Glycerol 3-phosphate => Coenzyme A + LysoPA(a-13:0/0:0); catalysed by Glycerol-3-phosphate acyltransferase (GPAM)
3. LysoPA(a-13:0/0:0) + Isotridecanoyl-CoA => PA(a-13:0/i-13:0) + Coenzyme A; catalysed by 1-Acyl-sn-glycerol-3-phosphate acyltransferase epsilon (AGPAT5)
4. Cytidine triphosphate + PA(a-13:0/i-13:0) => Pyrophosphate + CDP-DG(a-13:0/i-13:0); catalysed by Phosphatidate cytidylyltransferase 2 (CDS2)
5. CDP-DG(a-13:0/i-13:0) + Glycerol 3-phosphate => PGP(a-13:0/i-13:0) + Cytidine monophosphate; catalysed by CDP-diacylglycerol--glycerol-3-phosphate 3-phosphatidyltransferase, mitochondrial (PGS1)

Proteins:
Glycerol-3-phosphate dehydrogenase [NAD(+)], cytoplasmic (GPD1, P21695); 1-Acyl-sn-glycerol-3-phosphate acyltransferase epsilon (AGPAT5, Q9NUQ2); Phosphatidate cytidylyltransferase 2 (CDS2, O95674); CDP-diacylglycerol--glycerol-3-phosphate 3-phosphatidyltransferase, mitochondrial (PGS1, Q32NB8); Phosphatidylglycerophosphatase and protein-tyrosine phosphatase 1 (PTPMT1, Q8WUK0); Cardiolipin synthase (CRLS1, Q9UJA2); Glycerol-3-phosphate acyltransferase

Genes in the diagram:
GPAM

Metabolites:
Anteisotridecanoyl-CoA; CDP-DG(a-13:0/i-13:0); Coenzyme A; Cytidine monophosphate; Cytidine triphosphate; Dihydroxyacetone phosphate; Glycerol 3-phosphate; Hydrogen Ion; Isotridecanoyl-CoA; LysoPA(a-13:0/0:0); NAD; NADH; PA(a-13:0/i-13:0); PG(16:0/16:0); PGP(a-13:0/i-13:0); Phosphate; Pyrophosphate; Water

References:
PMID 16678169, PMID 21173190, PMID 22409430, PMID 16460752, PMID 24549054, PMID 7772607, PMID 14702039, PMID 17974005